AGORA2 Prevotella veroralis DSM 19559: Plant polysaccharide degradation
Organism: Prevotella veroralis DSM 19559
4 reactions and 3 genes.
Reactions are grouped by the subsystem they have in other AGORA2 strains.

reaction | equation | compartment | EC | gene rule | PMID
Inulin degradation by beta-2->1-fructanase | 29 H2O + Chicory inulin -> 29 D-Fructose + D-glucose | cytoplasm | - | - | -
raffinose hydrolyzing enzyme | H2O + Raffinose -> D-Fructose + Melibiose | cytoplasm | 3.2.1.26 | g.29670.CDS.1234 | -
a-galactosidase (melibiose) | H2O + Melibiose -> D-Galactose + D-glucose | cytoplasm | 3.2.1.22 | - | -
sucrose hydrolyzing enzyme | H2O + Sucrose -> D-Fructose + D-glucose | cytoplasm | 3.2.1.26 | g.29670.CDS.1923 or g.29670.CDS.1673 | -